GCF_020709385.1 (pascalaldo/bigg_models_data): Amino acids and related molecules
Organism: an organism or community that the file does not name
6 reactions and 6 genes.
The model file names no subsystems; reactions are grouped by the subsystem or pathway that their identifiers have in BiGG, VMH, KEGG or MetaCyc, so a group may be only a fragment of its pathway.

1. D alanyl aminopeptidase, EC 3.4.13.22
   D-Alanyl-D-alanine + H2O → 2 D-Alanine  (extracellular space)
   Genes: CLOINNGCF_020709385_01095

2. Imidazole glycerol 3 phosphate synthase, EC 2.4.2.-, 4.1.3.-
   L-Glutamine + 5-[(5-phospho-1-deoxyribulos-1-ylamino)methylideneamino]-1-(5-phosphoribosyl)imidazole-4-carboxamide → 5-Amino-1-(5-Phospho-D-ribosyl)imidazole-4-carboxamide + D-erythro-1-(Imidazol-4-yl)glycerol 3-phosphate + L-Glutamate + H+  (cytosol)
   Genes: CLOINNGCF_020709385_02415

3. Imidazoleglycerol phosphate dehydratase, EC 4.2.1.19
   D-erythro-1-(Imidazol-4-yl)glycerol 3-phosphate → H2O + 3-(Imidazol-4-yl)-2-oxopropyl phosphate  (cytosol)
   Genes: CLOINNGCF_020709385_02430

4. Histidinol phosphate transaminase, EC 2.6.1.9
   L-Glutamate + 3-(Imidazol-4-yl)-2-oxopropyl phosphate ⇌ 2-Oxoglutarate + L-Histidinol phosphate  (cytosol)
   Genes: CLOINNGCF_020709385_02425

5. L methionine S oxide reductase  trdrd, EC 1.8.4.13, 1.8.4.14
   L Methionine S oxide + Reduced thioredoxin → H2O + L-Methionine + Oxidized thioredoxin  (cytosol)
   Genes: CLOINNGCF_020709385_10960

6. Ornithine carbamoyltransferase, EC 2.1.3.3
   Carbamoyl phosphate + L Ornithine ⇌ L-Citrulline + H+ + Phosphate  (cytosol)
   Genes: CLOINNGCF_020709385_20930